One subsystem of Path2Models BMID000000142474, a genome-scale metabolic model of Helicobacter pylori (strain Sat464): 1 reaction and 1 gene.
The model assigns no subsystems; reactions are grouped by the KEGG pathway of their KEGG reaction, so a group may be only a fragment of its pathway. Arrows are two-way because the pipeline did not curate directions.

- H(+) + beta-D-glucose 6-phosphate(2-) + ADP <-> ATP + D-glucopyranose in the intracellular. ATP:D-glucose 6-phosphotransferase (EC 2.7.1.1, 2.7.1.2), encoded by HPSAT_05270.

Subsystem: Butirosin and neomycin biosynthesis